One subsystem of 1196171.3 (emmamglass/PATHGENN), a genome-scale metabolic model of Listeria monocytogenes serotype 4b str. 02-1103: 3 reactions and 2 genes.
The model file names no subsystems; reactions are grouped by the subsystem or pathway that their identifiers have in BiGG, VMH, KEGG or MetaCyc, so a group may be only a fragment of its pathway.
Gene identifiers with a prefix, such as vir:X953_15095, appear to be sequence matches in KEGG and can belong to other species.

- Estrone 3-sulfate + H2O -> Estrone + Sulfate + H+ in the cytosol. Estrone 3-sulfate sulfohydrolase (EC 3.1.6.1, 3.1.6.2), encoded by vir:X953_15095.
- 5alpha-Pregnane-3,20-dione + NADP <-> Progesterone + NADPH + H+ in the cytosol. 5alpha-pregnane-3,20-dione:NADP+ 5-oxidoreductase (EC 1.3.1.22, 1.3.1.30), encoded by lla:L176238.
- DOC + NADPH + H+ <-> Allopregnane-21-ol-3,20-dione + NADP in the cytosol. 5alpha-Dihydrodeoxycorticosterone:NADP+ 5-oxidoreductase (EC 1.3.1.30), encoded by lla:L176238.

Genes: vir:X953_15095, lla:L176238

Subsystem: Steroid hormone biosynthesis